Path2Models BMID000000141542: Glutathione metabolism
Organism: Brucella suis (strain ATCC 23445 / NCTC 10510)
11 reactions and 22 genes.
The model assigns no subsystems; reactions are grouped by the KEGG pathway of their KEGG reaction, so a group may be only a fragment of its pathway. Arrows are two-way because the pipeline did not curate directions.

- H(+) + 6-O-phosphono-D-glucono-1,5-lactone + NADPH <-> NADP(+) + beta-D-glucose 6-phosphate(2-) in the intracellular. D-glucose-6-phosphate:NADP+ 1-oxidoreductase (EC 1.1.1.49), encoded by BSUIS_B0770 or MetaCyc_GJIC_2773_MONOMER.
- CO(2) + D-ribulose 5-phosphate(2-) + NADPH <-> 6-phosphonatooxy-D-gluconate + NADP(+) in the intracellular. 6-phospho-D-gluconate:NADP+ 2-oxidoreductase (decarboxylating) (EC 1.1.1.-, 1.1.1.44), encoded by BSUIS_B0116 or MetaCyc_GJIC_2128_MONOMER or MetaCyc_GJIC_981_MONOMER.
- CO(2) + 2-oxoglutarate + NADPH <-> NADP(+) + isocitrate(3-) in the intracellular. Isocitrate:NADP+ oxidoreductase (decarboxylating) (EC 1.1.1.42), encoded by BSUIS_A1247.
- H(+) + glutathione disulfide(2-) + NADPH <-> NADP(+) + 2 glutathione in the intracellular. glutathione:NADP+ oxidoreductase (EC 1.6.4.2, 1.8.1.7), encoded by BSUIS_A1055 or MetaCyc_GJIC_1046_MONOMER.
- H(+) + glutathione + ADP + phosphate <-> glycine + ATP + L-gamma-glutamyl-L-cysteinate(1-) in the intracellular. gamma-L-glutamyl-L-cysteine:glycine ligase (ADP-forming) (EC 6.3.2.3), encoded by BSUIS_A1971 or MetaCyc_GJIC_1962_MONOMER.
- H(+) + L-gamma-glutamyl-L-cysteinate(1-) + ADP + phosphate <-> ATP + L-cysteine zwitterion + L-glutamate in the intracellular. L-glutamate:L-cysteine gamma-ligase (ADP-forming) (EC 6.3.2.2), encoded by BSUIS_B0755 or MetaCyc_GJIC_2758_MONOMER.
- H2O + L-cysteinylglycine <-> glycine + L-cysteine zwitterion in the intracellular. L-cysteinylglycine dipeptidase (EC 3.4.11.1, 3.4.11.2, 3.4.11.23, 3.4.13.-, 3.4.13.18, 3.4.13.3), encoded by BSUIS_A0647 or BSUIS_A0717 or BSUIS_A2018.
- H2O + R-S-Cysteinylglycine <-> S-alkyl-L-cysteine + glycine in the intracellular. R04951 (EC 3.4.11.1, 3.4.11.2, 3.4.11.23, 3.4.13.-), encoded by BSUIS_A0647 or BSUIS_A0717 or BSUIS_A2018.
- 2 H2O + ATP + 5-oxo-L-prolinate <-> H(+) + ADP + L-glutamate + phosphate in the intracellular. 5-oxo-L-proline amidohydrolase (ATP-hydrolysing) (EC 3.5.2.9), encoded by BSUIS_B0665.
- hexyl group + R-S-Glutathione <-> glutathione + RX in the intracellular. RX:glutathione R-transferase (EC 2.5.1.18), encoded by BSUIS_A0656 or BSUIS_A0731 or BSUIS_A1550 or BSUIS_B0997 or BSUIS_B1039.
- H(+) + L-ornithinium(1+) <-> putrescine + CO(2) in the intracellular. L-ornithine carboxy-lyase (putrescine-forming) (EC 4.1.1.17), encoded by BSUIS_B0106.